halo_metacycmodel_60 (Halo-GEM): dTDP-L-rhamnose biosynthesis
Organism: an organism that the file does not name
4 reactions and 5 genes.

- alpha-D-glucopyranose 1-phosphate + H+ + dTTP => dTDP-alpha-D-glucose + diphosphate in the system. glucose-1-phosphate thymidylyltransferase;dTDP-glucose pyrophosphorylase (EC 2.7.7.24), encoded by g0572.
- dTDP-alpha-D-glucose => dTDP-4-dehydro-6-deoxy-alpha-D-glucopyranose + H2O in the system. dTDP-glucose 4,6-dehydratase;dTDP-D-glucose 4,6-dehydratase;dTDP-glucose-4,6-dehydratase (EC 4.2.1.46), encoded by g0574.
- dTDP-4-dehydro-6-deoxy-alpha-D-glucopyranose => dTDP-4-dehydro-beta-L-rhamnose in the system. dTDP-4-dehydro-6-deoxy-alpha-D-glucose 3,5-epimerase;dTDP-4-dehydrorhamnose 3,5-epimerase;dTDP-4-keto-6-deoxyglucose 3,5-epimerase;dTDP-4-dehydro-6-deoxy-glucose-3,5-epimerase;dTDP-alpha-L-rhamnose synthase (EC 5.1.3.13), encoded by g0571 or g1350.
- dTDP-beta-L-rhamnose + NADP+ <=> dTDP-4-dehydro-beta-L-rhamnose + NADPH + H+ in the system. dTDP-4-dehydrorhamnose reductase;dTDP-alpha-L-rhamnose synthase (EC 1.1.1.133), encoded by g0573.

Genes: g0572, g0574, g0573, g0571, g1350